filtered-Reactions.tbl (DriesClose/Validation-PaRMMoSaHN): LWP-GS
Organism: an organism or community that the file does not name
3 reactions and 2 genes.

- ATP + Formate + Tetrahydrofolate => ADP + Phosphate + 10-Formyltetrahydrofolate in the cytosol. Formate:tetrahydrofolate ligase (ADP-forming) (EC 6.3.4.3), encoded by NOEMGP_10520.
- H2O + 5-10-Methenyltetrahydrofolate <=> H+ + 10-Formyltetrahydrofolate in the cytosol. 5,10-Methenyltetrahydrofolate 5-hydrolase(decyclizing) (EC 3.5.4.9), encoded by NOEMGP_10090.
- NADP + 5-10-Methylenetetrahydrofolate <=> NADPH + 5-10-Methenyltetrahydrofolate in the cytosol. 5,10-methylenetetrahydrofolate:NADP+ oxidoreductase (EC 1.5.1.5), encoded by NOEMGP_10090.

Genes: NOEMGP_10520, NOEMGP_10090